# Pentose phosphate pathway - Haemophilus influenzae PittGG (nontypeable)
KEGG pathway hiq00030
Organism: Haemophilus influenzae PittGG (nontypeable) (Prokaryotes > Bacteria > other Gammaproteobacteria > Haemophilus)
Genes are placed on KEGG's reference pathway by orthology. The organism may not use every step.
Only part of this genome's gene assignments is listed here.
Class: Metabolism > Carbohydrate metabolism

[Pentose phosphate pathway (Pentose phosphate cycle) (module M00004, complete in this genome)]
Step 1: beta-D-Glucose 6-phosphate => D-Glucono-1,5-lactone 6-phosphate. beta-D-Glucose 6-phosphate + NADP+ <=> D-Glucono-1,5-lactone 6-phosphate + NADPH + H+ (R02736, EC 1.1.1.363, 1.1.1.49). Catalysed by glucose-6-phosphate 1-dehydrogenase: CGSHiGG_06065. Alternatively: beta-D-Glucose 6-phosphate + NAD+ <=> D-Glucono-1,5-lactone 6-phosphate + NADH + H+ (R10907, EC 1.1.1.363). Catalysed by glucose-6-phosphate 1-dehydrogenase: CGSHiGG_06065.
Step 2: D-Glucono-1,5-lactone 6-phosphate => 6-Phospho-D-gluconate. D-Glucono-1,5-lactone 6-phosphate + H2O <=> 6-Phospho-D-gluconate (R02035, EC 3.1.1.31). Catalysed by 6-phosphogluconolactonase: CGSHiGG_06060.
Step 3: 6-Phospho-D-gluconate => D-Ribulose 5-phosphate. 6-Phospho-D-gluconate + NADP+ <=> D-Ribulose 5-phosphate + CO2 + NADPH + H+ (R01528, EC 1.1.1.44). Catalysed by 6-phosphogluconate dehydrogenase: CGSHiGG_06045. Alternatively: 6-Phospho-D-gluconate + NAD+ <=> D-Ribulose 5-phosphate + CO2 + NADH + H+ (R10221, EC 1.1.1.343). Catalysed by 6-phosphogluconate dehydrogenase: CGSHiGG_06045.
Step 4: D-Ribulose 5-phosphate <=> D-Xylulose 5-phosphate (R01529, EC 5.1.3.1). Catalysed by ribulose-phosphate 3-epimerase: CGSHiGG_06105.
Step 5: From the product of step 3: D-Ribulose 5-phosphate <=> D-Ribose 5-phosphate. D-Ribose 5-phosphate <=> D-Ribulose 5-phosphate (R01056, EC 5.3.1.6). Catalysed by ribose 5-phosphate isomerase A: CGSHiGG_05560.
Step 6: D-Ribose 5-phosphate + D-Xylulose 5-phosphate <=> Sedoheptulose 7-phosphate + D-Glyceraldehyde 3-phosphate. Sedoheptulose 7-phosphate + D-Glyceraldehyde 3-phosphate <=> D-Ribose 5-phosphate + D-Xylulose 5-phosphate (R01641, EC 2.2.1.1). Catalysed by transketolase: CGSHiGG_08730.
Step 7: Sedoheptulose 7-phosphate + D-Glyceraldehyde 3-phosphate <=> D-Erythrose 4-phosphate + D-Fructose 6-phosphate (R08575, EC 2.2.1.2). Catalysed by transaldolase: CGSHiGG_09285.
Step 8: D-Erythrose 4-phosphate + D-Xylulose 5-phosphate <=> D-Fructose 6-phosphate + D-Glyceraldehyde 3-phosphate. D-Fructose 6-phosphate + D-Glyceraldehyde 3-phosphate <=> D-Erythrose 4-phosphate + D-Xylulose 5-phosphate (R01067, EC 2.2.1.1). Catalysed by transketolase: CGSHiGG_08730.
Step 9: D-Fructose 6-phosphate <=> alpha-D-Glucose 6-phosphate. alpha-D-Glucose 6-phosphate <=> D-Fructose 6-phosphate (R13199, EC 5.3.1.9). Catalysed by glucose-6-phosphate isomerase: pgi (CGSHiGG_00035).
Step 10: alpha-D-Glucose 6-phosphate <=> beta-D-Glucose 6-phosphate (R02739, EC 5.3.1.9). Catalysed by glucose-6-phosphate isomerase: pgi.

[Formaldehyde assimilation, ribulose monophosphate pathway (module M00345, partly present)]
Step 1: D-Ribulose 5-phosphate + Formaldehyde <=> D-arabino-Hex-3-ulose 6-phosphate. Reaction R05338.
Step 2: D-arabino-Hex-3-ulose 6-phosphate <=> D-Fructose 6-phosphate. Reaction R05339.
Step 3: D-Fructose 6-phosphate => D-Fructose 1,6-bisphosphate. ATP + D-Fructose 6-phosphate <=> ADP + D-Fructose 1,6-bisphosphate (R00756, EC 2.7.1.11). Catalysed by 6-phosphofructokinase 1: CGSHiGG_08485.
Step 4: D-Fructose 1,6-bisphosphate <=> D-Glyceraldehyde 3-phosphate. D-Fructose 1,6-bisphosphate <=> Glycerone phosphate + D-Glyceraldehyde 3-phosphate (R01068, EC 4.1.2.13). Catalysed by fructose-bisphosphate aldolase, class II: CGSHiGG_05870.

[Further reactions]
  D-Ribose 5-phosphate <=> 5-Phospho-alpha-D-ribose 1-diphosphate. ATP + D-Ribose 5-phosphate <=> AMP + 5-Phospho-alpha-D-ribose 1-diphosphate (R01049, EC 2.7.6.1). Catalysed by ribose-phosphate pyrophosphokinase: CGSHiGG_10075.
  alpha-D-Glucose 6-phosphate <=> beta-D-Fructose 6-phosphate (R02740, EC 5.3.1.9). Catalysed by glucose-6-phosphate isomerase: pgi.
  D-Ribose <=> D-Ribose 5-phosphate. ATP + D-Ribose <=> ADP + D-Ribose 5-phosphate (R01051, EC 2.7.1.15). Catalysed by ribokinase: CGSHiGG_05785.
  Deoxyribose <=> 2-Deoxy-D-ribose 5-phosphate. 2-Deoxy-D-ribose 5-phosphate + ADP <=> Deoxyribose + ATP (R02750, EC 2.7.1.15). Catalysed by ribokinase: CGSHiGG_05785.

[Modules complete in this genome]
  Pentose phosphate pathway (Pentose phosphate cycle) (M00004)
  PRPP biosynthesis, ribose-5P => PRPP (M00005)
  Pentose phosphate pathway, oxidative phase, glucose-6P => ribulose-5P (M00006)
  Pentose phosphate pathway, non-oxidative phase, fructose-6P => ribose-5P (M00007)
